TCA cycle I (prokaryotic) in Enterobacter hormaechei
Subsystem of Enterobacter-Hormaechei (paromita98/RECONSTRUCTION-OF-GENOME-SCALE-METABOLIC-MODEL), a genome-scale metabolic model of Enterobacter hormaechei. It holds 29 reactions and 15 genes.

1. (S)-malate:NAD+ oxidoreductase (rxn00248_c0), EC 1.1.1.37
   NAD + L-Malate <-> H+ + NADH + Oxaloacetate  (cytosol)
   Genes: NZ_CP035385_1_4297730_4296855

2. acetyl-CoA:oxaloacetate C-acetyltransferase (thioester-hydrolysing) (rxn00256_c0), EC 2.3.3.3, 2.3.3.16, 2.3.3.1, 4.1.3.7
   H2O + Acetyl-CoA + Oxaloacetate -> H+ + CoA + Citrate  (cytosol)

3. citrate hydroxymutase (rxn00973_c0), EC 4.2.1.3, 4.2.1.4
   Citrate <-> Isocitrate  (cytosol)
   Genes: NZ_CP035385_1_2612231_2609562 or NZ_CP035385_1_760058_762652

4. Isocitrate:NADP+ oxidoreductase (decarboxylating) (rxn00198_c0), EC 1.1.1.42
   NADP + Isocitrate -> CO2 + 2-Oxoglutarate + NADPH  (cytosol)
   Genes: NZ_CP035385_1_1803129_1804367

5. Isocitrate:NADP+ oxidoreductase (decarboxylating) (rxn01387_c0), EC 1.1.1.42
   NADP + Isocitrate <-> H+ + NADPH + Oxalosuccinate  (cytosol)
   Genes: NZ_CP035385_1_1803129_1804367

6. oxalosuccinate carboxy-lyase (2-oxoglutarate-forming) (rxn00199_c0), EC 1.1.1.42
   H+ + Oxalosuccinate -> CO2 + 2-Oxoglutarate  (cytosol)
   Genes: NZ_CP035385_1_1803129_1804367

7. Isocitrate:NADP+ oxidoreductase (rxn15278_c0), EC 1.1.1.42
   NADP + D-threo-Isocitric acid <-> H+ + NADPH + Oxalosuccinate  (cytosol)
   Genes: NZ_CP035385_1_1803129_1804367

8. Isocitrate:NADP+ oxidoreductase (rxn15279_c0), EC 1.1.1.42
   NADP + D-erythro-Isocitric acid <-> H+ + NADPH + Oxalosuccinate  (cytosol)
   Genes: NZ_CP035385_1_1803129_1804367

9. isocitrate hydro-lyase (cis-aconitate-forming) (rxn01388_c0), EC 4.2.1.3, 4.2.1.4
   Isocitrate <-> H2O + cis-Aconitate  (cytosol)
   Genes: NZ_CP035385_1_2612231_2609562 or NZ_CP035385_1_760058_762652

10. citrate hydro-lyase (cis-aconitate-forming) (rxn00974_c0), EC 4.2.1.3, 4.2.1.4
   Citrate <-> H2O + cis-Aconitate  (cytosol)
   Genes: NZ_CP035385_1_2612231_2609562 or NZ_CP035385_1_760058_762652

11. isocitrate hydro-lyase (cis-aconitate-forming) (rxn15280_c0), EC 4.2.1.3, 4.2.1.4
   D-threo-Isocitric acid <-> H2O + cis-Aconitate  (cytosol)
   Genes: NZ_CP035385_1_2612231_2609562 or NZ_CP035385_1_760058_762652

12. isocitrate hydro-lyase (cis-aconitate-forming) (rxn15281_c0), EC 4.2.1.3, 4.2.1.4
   D-erythro-Isocitric acid <-> H2O + cis-Aconitate  (cytosol)
   Genes: NZ_CP035385_1_2612231_2609562 or NZ_CP035385_1_760058_762652

13. citrate hydroxymutase (rxn15171_c0), EC 4.2.1.3, 4.2.1.4
   Citrate <-> D-threo-Isocitric acid  (cytosol)
   Genes: NZ_CP035385_1_2612231_2609562 or NZ_CP035385_1_760058_762652

14. Isocitrate:NADP+ oxidoreductase (decarboxylating) (rxn15022_c0), EC 1.1.1.42
   NADP + D-threo-Isocitric acid -> CO2 + 2-Oxoglutarate + NADPH  (cytosol)
   Genes: NZ_CP035385_1_1803129_1804367

15. citrate hydroxymutase (rxn15172_c0), EC 4.2.1.3, 4.2.1.4
   Citrate <-> D-erythro-Isocitric acid  (cytosol)
   Genes: NZ_CP035385_1_2612231_2609562 or NZ_CP035385_1_760058_762652

16. Isocitrate:NADP+ oxidoreductase (decarboxylating) (rxn15023_c0), EC 1.1.1.42
   NADP + D-erythro-Isocitric acid -> CO2 + 2-Oxoglutarate + NADPH  (cytosol)
   Genes: NZ_CP035385_1_1803129_1804367

17. (S)-Malate:oxygen oxidoreductase (rxn00264_c0), EC 1.1.5.4, 1.1.3.3
   O2 + L-Malate -> H2O2 + Oxaloacetate  (cytosol)
   Genes: NZ_CP035385_1_3225744_3224098

18. (S)-malate hydro-lyase (fumarate-forming) (rxn00799_c0), EC 4.2.1.2
   L-Malate <-> H2O + Fumarate  (cytosol)
   Genes: NZ_CP035385_1_2106997_2108640 or NZ_CP035385_1_2108826_2110217 or NZ_CP035385_1_3006524_3008161 or NZ_CP035385_1_397660_396227

19. fumarate reductase (rxn08527_c0), EC 1.3.5.1
   Fumarate + Menaquinol 8 -> Succinate + Menaquinone 8  (cytosol)
   Genes: (NZ_CP035385_1_1320998_1322761 or NZ_CP035385_1_1322780_1323493 or NZ_CP035385_1_413145_411496) and NZ_CP035385_1_410719_410327

20. Succinate:CoA ligase (ADP-forming) (rxn00285_c0), EC 6.2.1.5
   ATP + CoA + Succinate <-> Phosphate + ADP + Succinyl-CoA  (cytosol)
   Genes: NZ_CP035385_1_1327880_1329043 and NZ_CP035385_1_1329046_1329912

21. fumarate reductase complex (i.e. FRD, involved in anaerobic respiration, repressed in aerobic respiration) (rxn09272_c0), EC 1.3.5.1
   Succinate + Ubiquinone-8 -> Fumarate + Ubiquinol-8  (cytosol)
   Genes: (NZ_CP035385_1_1320998_1322761 or NZ_CP035385_1_1322780_1323493 or NZ_CP035385_1_413145_411496) and NZ_CP035385_1_410719_410327

22. fumarate reductase (rxn08528_c0), EC 1.3.5.1
   Fumarate + 2-Demethylmenaquinol 8 -> Succinate + 2-Demethylmenaquinone 8  (cytosol)
   Genes: (NZ_CP035385_1_1320998_1322761 or NZ_CP035385_1_1322780_1323493 or NZ_CP035385_1_413145_411496) and NZ_CP035385_1_410719_410327

23. Succinic dehydrogenase (rxn09417_c0), EC 1.3.5.1
   Succinate + Ubiquinone-6 -> Fumarate + Ubiquinol-6  (cytosol)
   Genes: (NZ_CP035385_1_1320998_1322761 or NZ_CP035385_1_1322780_1323493 or NZ_CP035385_1_413145_411496) and NZ_CP035385_1_410719_410327

24. succinate dehydrogenase (menaquinol 7:0 proton) (rxn13706_c0), EC 1.3.5.1
   Fumarate [cytosol] + mql7 [extracellular space] <-> Succinate [cytosol] + Menaquinone 7 [extracellular space]
   Genes: (NZ_CP035385_1_1320998_1322761 or NZ_CP035385_1_1322780_1323493 or NZ_CP035385_1_413145_411496) and NZ_CP035385_1_410719_410327

25. succinate dehydrogenase (methylmenaquinol 7: 0proton) (rxn13707_c0), EC 1.3.5.1
   Fumarate [cytosol] + methymenaquinol 7 [extracellular space] -> Succinate [cytosol] + methylmenaquinone 7 [extracellular space]
   Genes: (NZ_CP035385_1_1320998_1322761 or NZ_CP035385_1_1322780_1323493 or NZ_CP035385_1_413145_411496) and NZ_CP035385_1_410719_410327

26. Malate dehydrogenase (menaquinone 8 as acceptor) (rxn08901_c0), EC 1.1.5.4, 1.1.3.3
   L-Malate + Menaquinone 8 -> Oxaloacetate + Menaquinol 8  (cytosol)
   Genes: NZ_CP035385_1_3225744_3224098

27. Itaconate:CoA ligase (ADP-forming) (rxn01731_c0), EC 6.2.1.5
   H+ + ATP + CoA + Itaconate <-> Phosphate + ADP + Itaconyl-CoA  (cytosol)
   Genes: NZ_CP035385_1_1327880_1329043 and NZ_CP035385_1_1329046_1329912

28. FAD-dependent malate dehydrogenase (rxn08900_c0), EC 1.1.5.4, 1.1.3.3
   L-Malate + Ubiquinone-8 -> Oxaloacetate + Ubiquinol-8  (cytosol)
   Genes: NZ_CP035385_1_3225744_3224098

29. MDH4 (rxn10985_c0), EC 1.1.5.4, 1.1.3.3
   L-Malate + Menaquinone6 -> Oxaloacetate + Menaquinol6  (cytosol)
   Genes: NZ_CP035385_1_3225744_3224098

Genes: NZ_CP035385_1_1803129_1804367, NZ_CP035385_1_4297730_4296855, NZ_CP035385_1_3225744_3224098, NZ_CP035385_1_1327880_1329043, NZ_CP035385_1_1329046_1329912, NZ_CP035385_1_2106997_2108640, NZ_CP035385_1_2108826_2110217, NZ_CP035385_1_3006524_3008161, NZ_CP035385_1_397660_396227, NZ_CP035385_1_2612231_2609562, NZ_CP035385_1_760058_762652, NZ_CP035385_1_1320998_1322761, NZ_CP035385_1_1322780_1323493, NZ_CP035385_1_413145_411496, NZ_CP035385_1_410719_410327